Cardiolipin Biosynthesis CL(8:0/i-14:0/a-17:0/18:2(9Z,11Z)) (SMP0497293)

Organism: Mus musculus
Category: Metabolite Pathway / Metabolic

Summary
Cardiolipin (CL) is an important component of the inner mitochondrial membrane where it constitutes about 20% of the total lipid composition. It is essential for the optimal function of numerous enzymes that are involved in mitochondrial energy metabolism (Wikipedia). Cardiolipin biosynthesis occurs mainly in the mitochondria, but there also exists an alternative synthesis route for CDP-diacylglycerol that takes place in the endoplasmic reticulum. This second route may supplement this pathway. All membrane-localized enzymes are coloured dark green in the image. First, dihydroxyacetone phosphate (or glycerone phosphate) from glycolysis is used by the cytosolic enzyme glycerol-3-phosphate dehydrogenase [NAD(+)] to synthesize sn-glycerol 3-phosphate. Second, the mitochondrial outer membrane enzyme glycerol-3-phosphate acyltransferase esterifies an acyl-group to the sn-1 position of sn-glycerol 3-phosphate to form 1-acyl-sn-glycerol 3-phosphate (lysophosphatidic acid or LPA). Third, the enzyme 1-acyl-sn-glycerol-3-phosphate acyltransferase converts LPA into phosphatidic acid (PA or 1,2-diacyl-sn-glycerol 3-phosphate) by esterifying an acyl-group to the sn-2 position of the glycerol backbone. PA is then transferred to the inner mitochondrial membrane to continue cardiolipin synthesis. Fourth, magnesium-dependent phosphatidate cytidylyltransferase catalyzes the conversion of PA into CDP-diacylglycerol. Fifth, CDP-diacylglycerol--glycerol-3-phosphate 3-phosphatidyltransferase synthesizes phosphatidylglycerophosphate (PGP). Sixth, phosphatidylglycerophosphatase and protein-tyrosine phosphatase dephosphorylates PGP to form phosphatidylglycerol (PG). Last, cardiolipin synthase catalyzes the synthesis of cardiolipin by transferring a phosphatidyl group from a second CDP-diacylglycerol to PG. It requires a divalent metal cation cofactor.

Reactions among these elements
1. Dihydroxyacetone phosphate + NADH => Glycerol 3-phosphate + NAD; catalysed by Glycerol-3-phosphate dehydrogenase [NAD(+)], cytoplasmic (Gpd1)
2. Octanoyl-CoA + Glycerol 3-phosphate => Coenzyme A + LysoPA(8:0/0:0); catalysed by Glycerol-3-phosphate acyltransferase (Gpam)
3. LysoPA(8:0/0:0) + Isotetradecanoyl-CoA => Coenzyme A + PA(8:0/i-14:0); catalysed by 1-Acyl-sn-glycerol-3-phosphate acyltransferase epsilon

Proteins
Glycerol-3-phosphate dehydrogenase [NAD(+)], cytoplasmic (Gpd1, P13707); Glycerol-3-phosphate dehydrogenase [NAD(+)], cytoplasmic (Gpd1, Q5DTS5); 1-Acyl-sn-glycerol-3-phosphate acyltransferase epsilon (Agpat5, Q9D1E8); 1-acyl-sn-glycerol-3-phosphate acyltransferase epsilon (Agpat5, Q8CGN6); Phosphatidate cytidylyltransferase 2 (Cds2, Q99L43); Phosphatidate cytidylyltransferase 2 (Cds2, Q6NSU1); CDP-diacylglycerol--glycerol-3-phosphate 3-phosphatidyltransferase, mitochondrial (Pgs1, Q8BHF7); CDP-diacylglycerol--glycerol-3-phosphate 3-phosphatidyltransferase, mitochondrial (Pgs1, Q8R4R7); Phosphatidylglycerophosphatase and protein-tyrosine phosphatase 1 (Ptpmt1, Q66GT5); Phosphatidylglycerophosphatase and protein-tyrosine phosphatase 1 (Ptpmt1, Q9D622); Glycerol-3-phosphate acyltransferase; Cardiolipin synthase

Genes in the diagram
Gpam, Crls1

Metabolites
CDP-DG(a-17:0/18:2(9Z,11Z)); Coenzyme A; Cytidine monophosphate; Cytidine triphosphate; Dihydroxyacetone phosphate; Glycerol 3-phosphate; Hydrogen Ion; Isotetradecanoyl-CoA; LysoPA(8:0/0:0); NAD; NADH; Octanoyl-CoA; PA(8:0/i-14:0); PG(16:0/16:0); Phosphate; Pyrophosphate; Water

References
PMID 3027100, PMID 3755721, PMID 3015943, PMID 1721057, PMID 16682971, PMID 16141072